# Biosynthesis of amino acids - Kibdelosporangium phytohabitans
KEGG pathway kphy01230
Organism: Kibdelosporangium phytohabitans (Prokaryotes > Bacteria > Actinomycetota > Kibdelosporangium)
Projected from a reference pathway through KEGG orthologs, so not all of it need apply to this organism.
Class: Pathway map

Valine/isoleucine biosynthesis, pyruvate => valine / 2-oxobutanoate => isoleucine (module M00019, complete in this genome)
Step 1: Pyruvate => (S)-2-Acetolactate. (S)-2-Acetolactate + CO2 <=> 2 Pyruvate (R00226, EC 2.2.1.6). Catalysed by acetolactate synthase I/II/III large subunit: AOZ06_12380, AOZ06_24855, AOZ06_36605, AOZ06_39940, AOZ06_45345; acetolactate synthase I/III small subunit: AOZ06_45340.
Step 2: (S)-2-Acetolactate <=> 3-Hydroxy-3-methyl-2-oxobutanoic acid (R05071, EC 1.1.1.86). Catalysed by ketol-acid reductoisomerase: AOZ06_45335.
Step 3: 3-Hydroxy-3-methyl-2-oxobutanoic acid => (R)-2,3-Dihydroxy-3-methylbutanoate. (R)-2,3-Dihydroxy-3-methylbutanoate + NADP+ <=> 3-Hydroxy-3-methyl-2-oxobutanoic acid + NADPH + H+ (R04440, EC 1.1.1.86). Catalysed by ketol-acid reductoisomerase: AOZ06_45335.
- Alternative to steps 2-3: (S)-2-Acetolactate => (R)-2,3-Dihydroxy-3-methylbutanoate. (R)-2,3-Dihydroxy-3-methylbutanoate + NADP+ <=> (S)-2-Acetolactate + NADPH + H+ (R04439, EC 1.1.1.86). Catalysed by ketol-acid reductoisomerase: AOZ06_45335.
Step 4: (R)-2,3-Dihydroxy-3-methylbutanoate => 3-Methyl-2-oxobutanoic acid. (R)-2,3-Dihydroxy-3-methylbutanoate <=> 3-Methyl-2-oxobutanoic acid + H2O (R04441, EC 4.2.1.9). Catalysed by dihydroxy-acid dehydratase: AOZ06_15630, AOZ06_45355.
Step 5: 3-Methyl-2-oxobutanoic acid <=> L-Valine. L-Valine + 2-Oxoglutarate <=> 3-Methyl-2-oxobutanoic acid + L-Glutamate (R01214, EC 2.6.1.42). Catalysed by branched-chain amino acid aminotransferase: AOZ06_13390.
Step 6: New starting compound: 2-Oxobutanoate => (S)-2-Aceto-2-hydroxybutanoate. Pyruvate + 2-Oxobutanoate <=> (S)-2-Aceto-2-hydroxybutanoate + CO2 (R08648, EC 2.2.1.6). Catalysed by acetolactate synthase I/II/III large subunit: AOZ06_12380, AOZ06_24855, AOZ06_36605, AOZ06_39940, AOZ06_45345; acetolactate synthase I/III small subunit: AOZ06_45340.
Step 7: (S)-2-Aceto-2-hydroxybutanoate <=> (R)-3-Hydroxy-3-methyl-2-oxopentanoate (R05069, EC 1.1.1.86). Catalysed by ketol-acid reductoisomerase: AOZ06_45335.
Step 8: (R)-3-Hydroxy-3-methyl-2-oxopentanoate => (R)-2,3-Dihydroxy-3-methylpentanoate. (R)-2,3-Dihydroxy-3-methylpentanoate + NADP+ <=> (R)-3-Hydroxy-3-methyl-2-oxopentanoate + NADPH + H+ (R05068, EC 1.1.1.86). Catalysed by ketol-acid reductoisomerase: AOZ06_45335.
Step 9: (R)-2,3-Dihydroxy-3-methylpentanoate => (S)-3-Methyl-2-oxopentanoic acid. (R)-2,3-Dihydroxy-3-methylpentanoate <=> (S)-3-Methyl-2-oxopentanoic acid + H2O (R05070, EC 4.2.1.9). Catalysed by dihydroxy-acid dehydratase: AOZ06_15630, AOZ06_45355.
Step 10: (S)-3-Methyl-2-oxopentanoic acid <=> L-Isoleucine. L-Isoleucine + 2-Oxoglutarate <=> (S)-3-Methyl-2-oxopentanoic acid + L-Glutamate (R02199, EC 2.6.1.42). Catalysed by branched-chain amino acid aminotransferase: AOZ06_13390.

Lysine biosynthesis, succinyl-DAP pathway, aspartate => lysine (module M00016, complete in this genome)
Step 1: L-Aspartate => 4-Phospho-L-aspartate. ATP + L-Aspartate <=> ADP + 4-Phospho-L-aspartate (R00480, EC 2.7.2.4). Catalysed by aspartate kinase: AOZ06_01425, AOZ06_26650.
Step 2: 4-Phospho-L-aspartate => L-Aspartate 4-semialdehyde. L-Aspartate 4-semialdehyde + Orthophosphate + NADP+ <=> 4-Phospho-L-aspartate + NADPH + H+ (R02291, EC 1.2.1.11). Catalysed by aspartate-semialdehyde dehydrogenase: AOZ06_01430.
Step 3: L-Aspartate 4-semialdehyde => (2S,4S)-4-Hydroxy-2,3,4,5-tetrahydrodipicolinate. L-Aspartate 4-semialdehyde + Pyruvate <=> (2S,4S)-4-Hydroxy-2,3,4,5-tetrahydrodipicolinate + H2O (R10147, EC 4.3.3.7). Catalysed by 4-hydroxy-tetrahydrodipicolinate synthase: AOZ06_20525.
Step 4: (2S,4S)-4-Hydroxy-2,3,4,5-tetrahydrodipicolinate => 2,3,4,5-Tetrahydrodipicolinate. 2,3,4,5-Tetrahydrodipicolinate + NAD+ + H2O <=> (2S,4S)-4-Hydroxy-2,3,4,5-tetrahydrodipicolinate + NADH + H+ (R04198, EC 1.17.1.8). Catalysed by 4-hydroxy-tetrahydrodipicolinate reductase: AOZ06_44140. Alternatively: 2,3,4,5-Tetrahydrodipicolinate + NADP+ + H2O <=> (2S,4S)-4-Hydroxy-2,3,4,5-tetrahydrodipicolinate + NADPH + H+ (R04199, EC 1.17.1.8). Catalysed by 4-hydroxy-tetrahydrodipicolinate reductase: AOZ06_44140.
Step 5: 2,3,4,5-Tetrahydrodipicolinate => N-Succinyl-2-L-amino-6-oxoheptanedioate. Succinyl-CoA + 2,3,4,5-Tetrahydrodipicolinate + H2O <=> CoA + N-Succinyl-2-L-amino-6-oxoheptanedioate (R04365, EC 2.3.1.117). Catalysed by 2,3,4,5-tetrahydropyridine-2,6-dicarboxylate N-succinyltransferase: AOZ06_06670.
Step 6: N-Succinyl-2-L-amino-6-oxoheptanedioate => N-Succinyl-LL-2,6-diaminoheptanedioate. N-Succinyl-LL-2,6-diaminoheptanedioate + 2-Oxoglutarate <=> N-Succinyl-2-L-amino-6-oxoheptanedioate + L-Glutamate (R04475, EC 2.6.1.17). Catalysed by acetylornithine/N-succinyldiaminopimelate aminotransferase: AOZ06_15345; N-succinyldiaminopimelate aminotransferase: AOZ06_50760.
Step 7: N-Succinyl-LL-2,6-diaminoheptanedioate => LL-2,6-Diaminoheptanedioate. N-Succinyl-LL-2,6-diaminoheptanedioate + H2O <=> Succinate + LL-2,6-Diaminoheptanedioate (R02734, EC 3.5.1.18). Catalysed by succinyl-diaminopimelate desuccinylase: AOZ06_05420, AOZ06_06685, AOZ06_33865.
Step 8: LL-2,6-Diaminoheptanedioate <=> meso-2,6-Diaminoheptanedioate (R02735, EC 5.1.1.7). Catalysed by diaminopimelate epimerase: AOZ06_14145.
Step 9: meso-2,6-Diaminoheptanedioate => L-Lysine. meso-2,6-Diaminoheptanedioate <=> L-Lysine + CO2 (R00451, EC 4.1.1.20). Catalysed by diaminopimelate decarboxylase: AOZ06_29275, AOZ06_29810, AOZ06_46510, AOZ06_51260.

Histidine biosynthesis, PRPP => histidine (module M00026, complete in this genome)
Step 1: 5-Phospho-alpha-D-ribose 1-diphosphate => 1-(5-Phospho-D-ribosyl)-ATP. 1-(5-Phospho-D-ribosyl)-ATP + Diphosphate <=> ATP + 5-Phospho-alpha-D-ribose 1-diphosphate (R01071, EC 2.4.2.17). Catalysed by ATP phosphoribosyltransferase: AOZ06_20330.
Step 2: 1-(5-Phospho-D-ribosyl)-ATP => Phosphoribosyl-AMP. 1-(5-Phospho-D-ribosyl)-ATP + H2O <=> Phosphoribosyl-AMP + Diphosphate (R04035, EC 3.6.1.31). Catalysed by phosphoribosyl-ATP pyrophosphohydrolase: hisE (AOZ06_20325).
Step 3: Phosphoribosyl-AMP => 5-(5-Phospho-D-ribosylaminoformimino)-1-(5-phosphoribosyl)-imidazole-4-carboxamide. Phosphoribosyl-AMP + H2O <=> 5-(5-Phospho-D-ribosylaminoformimino)-1-(5-phosphoribosyl)-imidazole-4-carboxamide (R04037, EC 3.5.4.19). Catalysed by phosphoribosyl-AMP cyclohydrolase: AOZ06_43370.
Step 4: 5-(5-Phospho-D-ribosylaminoformimino)-1-(5-phosphoribosyl)-imidazole-4-carboxamide <=> N-(5'-Phospho-D-1'-ribulosylformimino)-5-amino-1-(5''-phospho-D-ribosyl)-4-imidazolecarboxamide (R04640, EC 5.3.1.16). Catalysed by phosphoribosyl isomerase A: AOZ06_43415.
Step 5: N-(5'-Phospho-D-1'-ribulosylformimino)-5-amino-1-(5''-phospho-D-ribosyl)-4-imidazolecarboxamide => D-erythro-1-(Imidazol-4-yl)glycerol 3-phosphate. N-(5'-Phospho-D-1'-ribulosylformimino)-5-amino-1-(5''-phospho-D-ribosyl)-4-imidazolecarboxamide + L-Glutamine <=> D-erythro-1-(Imidazol-4-yl)glycerol 3-phosphate + 1-(5'-Phosphoribosyl)-5-amino-4-imidazolecarboxamide + L-Glutamate (R04558, EC 4.3.2.10). Catalysed by imidazole glycerol-phosphate synthase subunit HisF: AOZ06_43380; imidazole glycerol-phosphate synthase subunit HisH: AOZ06_43425.
Step 6: D-erythro-1-(Imidazol-4-yl)glycerol 3-phosphate => 3-(Imidazol-4-yl)-2-oxopropyl phosphate. D-erythro-1-(Imidazol-4-yl)glycerol 3-phosphate <=> 3-(Imidazol-4-yl)-2-oxopropyl phosphate + H2O (R03457, EC 4.2.1.19). Catalysed by imidazoleglycerol-phosphate dehydratase: AOZ06_43440.
Step 7: 3-(Imidazol-4-yl)-2-oxopropyl phosphate => L-Histidinol phosphate. L-Histidinol phosphate + 2-Oxoglutarate <=> 3-(Imidazol-4-yl)-2-oxopropyl phosphate + L-Glutamate (R03243, EC 2.6.1.9). Catalysed by histidinol-phosphate aminotransferase: AOZ06_01115, AOZ06_07365, AOZ06_39930, AOZ06_43445.
Step 8: L-Histidinol phosphate => L-Histidinol. L-Histidinol phosphate + H2O <=> L-Histidinol + Orthophosphate (R03013, EC 3.1.3.15). Catalysed by histidinol-phosphatase: AOZ06_48320.
Step 9: L-Histidinol => L-Histidinal. L-Histidinol + NAD+ <=> L-Histidinal + NADH + H+ (R03012, EC 1.1.1.23). Catalysed by histidinol dehydrogenase: AOZ06_43450.
Step 10: L-Histidinal => L-Histidine. L-Histidinal + H2O + NAD+ <=> L-Histidine + NADH + H+ (R01163, EC 1.1.1.23). Catalysed by histidinol dehydrogenase: AOZ06_43450.

Shikimate pathway, phosphoenolpyruvate + erythrose-4P => chorismate (module M00022, complete in this genome)
Step 1: Phosphoenolpyruvate + D-Erythrose 4-phosphate => 2-Dehydro-3-deoxy-D-arabino-heptonate 7-phosphate. Phosphoenolpyruvate + D-Erythrose 4-phosphate + H2O <=> 2-Dehydro-3-deoxy-D-arabino-heptonate 7-phosphate + Orthophosphate (R01826, EC 2.5.1.54). Catalysed by 3-deoxy-7-phosphoheptulonate synthase: AOZ06_13750, AOZ06_18870, AOZ06_21675, AOZ06_22480, AOZ06_25075.
Step 2: 2-Dehydro-3-deoxy-D-arabino-heptonate 7-phosphate => 3-Dehydroquinate. 2-Dehydro-3-deoxy-D-arabino-heptonate 7-phosphate <=> 3-Dehydroquinate + Orthophosphate (R03083, EC 4.2.3.4). Catalysed by 3-dehydroquinate synthase: AOZ06_36765.
Step 3: 3-Dehydroquinate => 3-Dehydroshikimate. 3-Dehydroquinate <=> 3-Dehydroshikimate + H2O (R03084, EC 4.2.1.10). Catalysed by 3-dehydroquinate dehydratase II: AOZ06_36760; 3-dehydroquinate dehydratase / shikimate dehydrogenase: AOZ06_42240.
Step 4: 3-Dehydroshikimate => Shikimate. Shikimate + NADP+ <=> 3-Dehydroshikimate + NADPH + H+ (R02413, EC 1.1.1.25). Catalysed by 3-dehydroquinate dehydratase / shikimate dehydrogenase: AOZ06_42240.
Step 5: Shikimate => Shikimate 3-phosphate. ATP + Shikimate <=> ADP + Shikimate 3-phosphate (R02412, EC 2.7.1.71). Catalysed by shikimate kinase: AOZ06_36770.
Step 6: Shikimate 3-phosphate => 5-O-(1-Carboxyvinyl)-3-phosphoshikimate. Phosphoenolpyruvate + Shikimate 3-phosphate <=> Orthophosphate + 5-O-(1-Carboxyvinyl)-3-phosphoshikimate (R03460, EC 2.5.1.19). Catalysed by 3-phosphoshikimate 1-carboxyvinyltransferase: AOZ06_47970.
Step 7: 5-O-(1-Carboxyvinyl)-3-phosphoshikimate => Chorismate. 5-O-(1-Carboxyvinyl)-3-phosphoshikimate <=> Chorismate + Orthophosphate (R01714, EC 4.2.3.5). Catalysed by chorismate synthase: AOZ06_36775.

Tryptophan biosynthesis, chorismate => tryptophan (module M00023, complete in this genome)
Step 1: Chorismate => Anthranilate. Chorismate + Ammonia <=> Anthranilate + Pyruvate + H2O (R00985, EC 4.1.3.27). Catalysed by anthranilate synthase component I: AOZ06_21705, AOZ06_43355; anthranilate synthase component II: AOZ06_21700. Alternatively: Chorismate + L-Glutamine <=> Anthranilate + Pyruvate + L-Glutamate (R00986, EC 4.1.3.27). Catalysed by anthranilate synthase component I: AOZ06_21705, AOZ06_43355; anthranilate synthase component II: AOZ06_21700.
Step 2: Anthranilate => N-(5-Phospho-D-ribosyl)anthranilate. N-(5-Phospho-D-ribosyl)anthranilate + Diphosphate <=> Anthranilate + 5-Phospho-alpha-D-ribose 1-diphosphate (R01073, EC 2.4.2.18). Catalysed by anthranilate phosphoribosyltransferase: AOZ06_13480, AOZ06_21695, AOZ06_42075.
Step 3: N-(5-Phospho-D-ribosyl)anthranilate <=> 1-(2-Carboxyphenylamino)-1-deoxy-D-ribulose 5-phosphate (R03509, EC 5.3.1.24). Catalysed by phosphoribosylanthranilate isomerase: AOZ06_30945, AOZ06_42055; phosphoribosyl isomerase A: AOZ06_43415.
Step 4: 1-(2-Carboxyphenylamino)-1-deoxy-D-ribulose 5-phosphate => Indoleglycerol phosphate. 1-(2-Carboxyphenylamino)-1-deoxy-D-ribulose 5-phosphate <=> Indoleglycerol phosphate + CO2 + H2O (R03508, EC 4.1.1.48). Catalysed by indole-3-glycerol phosphate synthase: AOZ06_21690, AOZ06_22085, AOZ06_42050, AOZ06_43345.
Step 5: Indoleglycerol phosphate => L-Tryptophan. L-Serine + Indoleglycerol phosphate <=> L-Tryptophan + D-Glyceraldehyde 3-phosphate + H2O (R02722, EC 4.2.1.20). Catalysed by tryptophan synthase alpha chain: AOZ06_21680, AOZ06_22115, AOZ06_42070, AOZ06_43335; tryptophan synthase beta chain: AOZ06_21685, AOZ06_43340; tryptophan synthase beta chain: AOZ06_21745, AOZ06_22095.

Glycolysis, core module involving three-carbon compounds (module M00002, complete in this genome)
Step 1: Glycerone phosphate <=> D-Glyceraldehyde 3-phosphate. D-Glyceraldehyde 3-phosphate <=> Glycerone phosphate (R01015, EC 5.3.1.1). Catalysed by triosephosphate isomerase (TIM): AOZ06_36435.
Step 2: D-Glyceraldehyde 3-phosphate <=> 3-Phospho-D-glyceroyl phosphate. D-Glyceraldehyde 3-phosphate + Orthophosphate + NAD+ <=> 3-Phospho-D-glyceroyl phosphate + NADH + H+ (R01061, EC 1.2.1.12). Catalysed by glyceraldehyde 3-phosphate dehydrogenase (phosphorylating): AOZ06_36445.
Step 3: 3-Phospho-D-glyceroyl phosphate <=> 3-Phospho-D-glycerate. ATP + 3-Phospho-D-glycerate <=> ADP + 3-Phospho-D-glyceroyl phosphate (R01512, EC 2.7.2.3). Catalysed by phosphoglycerate kinase: pgk (AOZ06_36440).
Step 4: 3-Phospho-D-glycerate <=> 2-Phospho-D-glycerate. 2-Phospho-D-glycerate <=> 3-Phospho-D-glycerate (R01518, EC 5.4.2.11). Catalysed by 2,3-bisphosphoglycerate-dependent phosphoglycerate mutase: AOZ06_50595; 2,3-bisphosphoglycerate-dependent phosphoglycerate mutase: AOZ06_09565, AOZ06_27725.
Step 5: 2-Phospho-D-glycerate <=> Phosphoenolpyruvate. 2-Phospho-D-glycerate <=> Phosphoenolpyruvate + H2O (R00658, EC 4.2.1.11). Catalysed by enolase 1/2/3: eno (AOZ06_05965), eno (AOZ06_26030).
Step 6: Phosphoenolpyruvate => Pyruvate. ATP + Pyruvate <=> ADP + Phosphoenolpyruvate (R00200, EC 2.7.1.40). Catalysed by pyruvate kinase: AOZ06_43225.

Threonine biosynthesis, aspartate => homoserine => threonine (module M00018, complete in this genome)
Step 1: L-Aspartate => 4-Phospho-L-aspartate. Reaction R00480 (AOZ06_01425, AOZ06_26650), as in step 1 of module M00016.
Step 2: 4-Phospho-L-aspartate => L-Aspartate 4-semialdehyde. Reaction R02291 (AOZ06_01430), as in step 2 of module M00016.
Step 3: L-Aspartate 4-semialdehyde => L-Homoserine. L-Homoserine + NAD+ <=> L-Aspartate 4-semialdehyde + NADH + H+ (R01773, EC 1.1.1.3). Catalysed by homoserine dehydrogenase: AOZ06_46505. Alternatively: L-Homoserine + NADP+ <=> L-Aspartate 4-semialdehyde + NADPH + H+ (R01775, EC 1.1.1.3). Catalysed by homoserine dehydrogenase: AOZ06_46505.
Step 4: L-Homoserine => O-Phospho-L-homoserine. ATP + L-Homoserine <=> ADP + O-Phospho-L-homoserine (R01771, EC 2.7.1.39). Catalysed by homoserine kinase: AOZ06_46495.
Step 5: O-Phospho-L-homoserine => L-Threonine. O-Phospho-L-homoserine + H2O <=> L-Threonine + Orthophosphate (R01466, EC 4.2.3.1). Catalysed by threonine synthase: AOZ06_11780, AOZ06_46500.

Ornithine biosynthesis, glutamate => ornithine (module M00028, complete in this genome)
Step 1: L-Glutamate => N-Acetyl-L-glutamate. Acetyl-CoA + L-Glutamate <=> CoA + N-Acetyl-L-glutamate (R00259, EC 2.3.1.1). Catalysed by amino-acid N-acetyltransferase: AOZ06_43870; glutamate N-acetyltransferase / amino-acid N-acetyltransferase: AOZ06_15335; N-acetylglutamate synthase: AOZ06_06650.
Step 2: N-Acetyl-L-glutamate => N-Acetyl-L-glutamate 5-phosphate. ATP + N-Acetyl-L-glutamate <=> ADP + N-Acetyl-L-glutamate 5-phosphate (R02649, EC 2.7.2.8). Catalysed by acetylglutamate kinase: AOZ06_15340.
Step 3: N-Acetyl-L-glutamate 5-phosphate => N-Acetyl-L-glutamate 5-semialdehyde. N-Acetyl-L-glutamate 5-semialdehyde + Orthophosphate + NADP+ <=> N-Acetyl-L-glutamate 5-phosphate + NADPH + H+ (R03443, EC 1.2.1.38). Catalysed by N-acetyl-gamma-glutamyl-phosphate reductase: AOZ06_15330.
Step 4: N-Acetyl-L-glutamate 5-semialdehyde => N-Acetylornithine. N-Acetylornithine + 2-Oxoglutarate <=> N-Acetyl-L-glutamate 5-semialdehyde + L-Glutamate (R02283, EC 2.6.1.11). Catalysed by acetylornithine/N-succinyldiaminopimelate aminotransferase: AOZ06_15345.
Step 5: N-Acetylornithine => L-Ornithine. N-Acetylornithine + L-Glutamate <=> L-Ornithine + N-Acetyl-L-glutamate (R02282, EC 2.3.1.35). Catalysed by glutamate N-acetyltransferase / amino-acid N-acetyltransferase: AOZ06_15335.

Pentose phosphate pathway, non-oxidative phase, fructose-6P => ribose-5P (module M00007, complete in this genome)
Step 1: D-Fructose 6-phosphate + D-Glyceraldehyde 3-phosphate <=> D-Erythrose 4-phosphate + D-Xylulose 5-phosphate (R01067, EC 2.2.1.1). Catalysed by transketolase: AOZ06_21300, AOZ06_21305, AOZ06_26305, AOZ06_36300.
Step 2: D-Erythrose 4-phosphate + D-Fructose 6-phosphate <=> Sedoheptulose 7-phosphate + D-Glyceraldehyde 3-phosphate. Sedoheptulose 7-phosphate + D-Glyceraldehyde 3-phosphate <=> D-Erythrose 4-phosphate + D-Fructose 6-phosphate (R08575, EC 2.2.1.2). Catalysed by transaldolase: AOZ06_26300, AOZ06_36305.
Step 3: Sedoheptulose 7-phosphate + D-Glyceraldehyde 3-phosphate <=> D-Ribose 5-phosphate + D-Xylulose 5-phosphate (R01641, EC 2.2.1.1). Catalysed by transketolase: AOZ06_21300, AOZ06_21305, AOZ06_26305, AOZ06_36300.
Step 4: D-Xylulose 5-phosphate <=> D-Ribulose 5-phosphate. D-Ribulose 5-phosphate <=> D-Xylulose 5-phosphate (R01529, EC 5.1.3.1). Catalysed by ribulose-phosphate 3-epimerase: AOZ06_36530.
Step 5: D-Ribulose 5-phosphate <=> D-Ribose 5-phosphate. D-Ribose 5-phosphate <=> D-Ribulose 5-phosphate (R01056, EC 5.3.1.6). Catalysed by ribose 5-phosphate isomerase B: AOZ06_01315, AOZ06_11340.

Serine biosynthesis, glycerate-3P => serine (module M00020, complete in this genome)
Step 1: 3-Phospho-D-glycerate <=> 3-Phosphonooxypyruvate. 3-Phospho-D-glycerate + NAD+ <=> 3-Phosphonooxypyruvate + NADH + H+ (R01513, EC 1.1.1.95). Catalysed by D-3-phosphoglycerate dehydrogenase / 2-oxoglutarate reductase: AOZ06_45325.
Step 2: 3-Phosphonooxypyruvate <=> O-Phospho-L-serine. O-Phospho-L-serine + 2-Oxoglutarate <=> 3-Phosphonooxypyruvate + L-Glutamate (R04173, EC 2.6.1.52). Catalysed by phosphoserine aminotransferase: AOZ06_03255.
Step 3: O-Phospho-L-serine => L-Serine. O-Phospho-L-serine + H2O <=> L-Serine + Orthophosphate (R00582, EC 3.1.3.3). Catalysed by phosphoserine phosphatase: AOZ06_09700, AOZ06_40085.

Citrate cycle, first carbon oxidation, oxaloacetate => 2-oxoglutarate (module M00010, complete in this genome)
Step 1: Oxaloacetate + Acetyl-CoA => Citrate. Citrate + CoA <=> Acetyl-CoA + H2O + Oxaloacetate (R00351, EC 2.3.3.1). Catalysed by citrate synthase: AOZ06_03285, AOZ06_03400, AOZ06_22785, AOZ06_22790.
Step 2: Citrate => Isocitrate. Citrate <=> cis-Aconitate + H2O (R01325, EC 4.2.1.3). Catalysed by aconitate hydratase A / 2-methylisocitrate dehydratase: acnA (AOZ06_20080). Then: Isocitrate <=> cis-Aconitate + H2O (R01900, EC 4.2.1.3). Catalysed by aconitate hydratase A / 2-methylisocitrate dehydratase: acnA. Alternatively: Citrate <=> Isocitrate (R01324, EC 4.2.1.3). Catalysed by aconitate hydratase A / 2-methylisocitrate dehydratase: acnA.
Step 3: Isocitrate => 2-Oxoglutarate. Isocitrate + NADP+ <=> Oxalosuccinate + NADPH + H+ (R01899, EC 1.1.1.42). Catalysed by isocitrate dehydrogenase: AOZ06_48900. Then: Oxalosuccinate <=> 2-Oxoglutarate + CO2 (R00268, EC 1.1.1.42). Catalysed by isocitrate dehydrogenase: AOZ06_48900. Alternatively: Isocitrate + NADP+ <=> 2-Oxoglutarate + CO2 + NADPH + H+ (R00267, EC 1.1.1.42). Catalysed by isocitrate dehydrogenase: AOZ06_48900.

Proline biosynthesis, glutamate => proline (module M00015, complete in this genome)
Step 1: L-Glutamate => L-Glutamyl 5-phosphate. ATP + L-Glutamate <=> ADP + L-Glutamyl 5-phosphate (R00239, EC 2.7.2.11). Catalysed by glutamate 5-kinase: AOZ06_11695.
Step 2: L-Glutamyl 5-phosphate => L-Glutamate 5-semialdehyde. L-Glutamate 5-semialdehyde + Orthophosphate + NADP+ <=> L-Glutamyl 5-phosphate + NADPH + H+ (R03313, EC 1.2.1.41). Catalysed by glutamate-5-semialdehyde dehydrogenase: AOZ06_09690.
Step 3: L-Glutamate 5-semialdehyde => (S)-1-Pyrroline-5-carboxylate. L-Glutamate 5-semialdehyde <=> (S)-1-Pyrroline-5-carboxylate + H2O (R03314). Non-enzymatic.
Step 4: (S)-1-Pyrroline-5-carboxylate => L-Proline. L-Proline + NADP+ <=> (S)-1-Pyrroline-5-carboxylate + NADPH + H+ (R01251, EC 1.5.1.2). Catalysed by pyrroline-5-carboxylate reductase: AOZ06_27740, AOZ06_50545.

Arginine biosynthesis, ornithine => arginine (module M00844, complete in this genome)
Step 1: Carbamoyl phosphate + L-Ornithine => L-Citrulline. Carbamoyl phosphate + L-Ornithine <=> Orthophosphate + L-Citrulline (R01398, EC 2.1.3.3). Catalysed by ornithine carbamoyltransferase: AOZ06_15350.
Step 2: L-Citrulline + L-Aspartate => N-(L-Arginino)succinate. ATP + L-Citrulline + L-Aspartate <=> AMP + Diphosphate + N-(L-Arginino)succinate (R01954, EC 6.3.4.5). Catalysed by argininosuccinate synthase: AOZ06_41200.
Step 3: N-(L-Arginino)succinate => L-Arginine + Fumarate. N-(L-Arginino)succinate <=> Fumarate + L-Arginine (R01086, EC 4.3.2.1). Catalysed by argininosuccinate lyase: AOZ06_15360, AOZ06_41545.

Cysteine biosynthesis, serine => cysteine (module M00021, complete in this genome)
Step 1: L-Serine => O-Acetyl-L-serine. L-Serine + Acetyl-CoA <=> O-Acetyl-L-serine + CoA (R00586, EC 2.3.1.30). Catalysed by serine O-acetyltransferase: AOZ06_24630.
Step 2: O-Acetyl-L-serine + Hydrogen sulfide => L-Cysteine. O-Acetyl-L-serine + Hydrogen sulfide <=> L-Cysteine + Acetate (R00897, EC 2.5.1.47). Catalysed by cysteine synthase: AOZ06_24635, AOZ06_27920, AOZ06_50360.

Cysteine biosynthesis, homocysteine + serine => cysteine (module M00338, complete in this genome)
Step 1: L-Serine + L-Homocysteine => L-Cystathionine. L-Serine + L-Homocysteine <=> L-Cystathionine + H2O (R01290, EC 4.2.1.22). Catalysed by cystathionine beta-synthase: AOZ06_06205, AOZ06_29815.
Step 2: L-Cystathionine => L-Cysteine. L-Cystathionine + H2O <=> L-Cysteine + Ammonia + 2-Oxobutanoate (R01001, EC 4.4.1.1). Catalysed by cystathionine gamma-lyase: AOZ06_45210.

Methionine biosynthesis, aspartate => homoserine => methionine (module M00017, partly present)
Step 1: L-Aspartate => 4-Phospho-L-aspartate. Reaction R00480 (AOZ06_01425, AOZ06_26650), as in step 1 of module M00016.
Step 2: 4-Phospho-L-aspartate => L-Aspartate 4-semialdehyde. Reaction R02291 (AOZ06_01430), as in step 2 of module M00016.
Step 3: L-Aspartate 4-semialdehyde => L-Homoserine. Reaction R01773 (AOZ06_46505), as in step 3 of module M00018. Alternatively: Reaction R01775 (AOZ06_46505), as in step 3 of module M00018.
Step 4: L-Homoserine => O-Succinyl-L-homoserine. Succinyl-CoA + L-Homoserine <=> CoA + O-Succinyl-L-homoserine (R01777, EC 2.3.1.46). Catalysed by homoserine O-acetyltransferase/O-succinyltransferase: AOZ06_38755, AOZ06_47640.
Step 5: O-Succinyl-L-homoserine => L-Cystathionine. O-Succinyl-L-homoserine + L-Cysteine <=> L-Cystathionine + Succinate (R03260, EC 2.5.1.48). Catalysed by cystathionine gamma-synthase: AOZ06_06225, AOZ06_36215.
Step 6: From the product of step 3: L-Homoserine => O-Phospho-L-homoserine. Reaction R01771 (AOZ06_46495), as in step 4 of module M00018.
Step 7: O-Phospho-L-homoserine => L-Cystathionine. Reaction R13363. No gene is listed for this step.
Step 8: L-Cystathionine => L-Homocysteine. Reaction R01286. No gene is listed for this step.
Step 9: L-Homocysteine => L-Methionine. 5-Methyltetrahydrofolate + L-Homocysteine <=> Tetrahydrofolate + L-Methionine (R00946, EC 2.1.1.13). Catalysed by 5-methyltetrahydrofolate--homocysteine methyltransferase: metH (AOZ06_13735), AOZ06_26470. Alternatively: 5-Methyltetrahydropteroyltri-L-glutamate + L-Homocysteine <=> Tetrahydropteroyltri-L-glutamate + L-Methionine (R04405, EC 2.1.1.14). Catalysed by 5-methyltetrahydropteroyltriglutamate--homocysteine methyltransferase: AOZ06_21430.

Phenylalanine biosynthesis, chorismate => phenylpyruvate => phenylalanine (module M00024, partly present)
Step 1: Chorismate <=> Prephenate (R01715, EC 5.4.99.5). Catalysed by chorismate mutase: AOZ06_34165, AOZ06_49145.
Step 2: Prephenate => Phenylpyruvate. Prephenate <=> Phenylpyruvate + H2O + CO2 (R01373, EC 4.2.1.51). Catalysed by prephenate dehydratase: AOZ06_00775.
Step 3: Phenylpyruvate => L-Phenylalanine. L-Phenylalanine + 2-Oxoglutarate <=> Phenylpyruvate + L-Glutamate (R00694, EC 2.6.1.1, 2.6.1.9). Catalysed by aspartate aminotransferase: AOZ06_20945, AOZ06_50065; histidinol-phosphate aminotransferase: AOZ06_01115, AOZ06_07365, AOZ06_39930, AOZ06_43445.

Tyrosine biosynthesis, chorismate => HPP => tyrosine (module M00025, partly present)
Step 1: Chorismate => Prephenate. Reaction R01715 (AOZ06_34165, AOZ06_49145), as in step 1 of module M00024.
Step 2: Prephenate => 3-(4-Hydroxyphenyl)pyruvate. Prephenate + NAD+ <=> 3-(4-Hydroxyphenyl)pyruvate + CO2 + NADH + H+ (R01728, EC 1.3.1.12). Catalysed by prephenate dehydrogenase: AOZ06_01245.
Step 3: 3-(4-Hydroxyphenyl)pyruvate => L-Tyrosine. L-Tyrosine + 2-Oxoglutarate <=> 3-(4-Hydroxyphenyl)pyruvate + L-Glutamate (R00734, EC 2.6.1.1, 2.6.1.9). Catalysed by aspartate aminotransferase: AOZ06_20945, AOZ06_50065; histidinol-phosphate aminotransferase: AOZ06_01115, AOZ06_07365, AOZ06_39930, AOZ06_43445.

Isoleucine biosynthesis, pyruvate => 2-oxobutanoate (module M00535, partly present)
Step 1: Pyruvate => (R)-2-Methylmalate. Reaction R07399. No gene is listed for this step.
Step 2: (R)-2-Methylmalate => 2-Methylmaleate. (R)-2-Methylmalate <=> 2-Methylmaleate + H2O (R03896, EC 4.2.1.35). Catalysed by 3-isopropylmalate/(R)-2-methylmalate dehydratase large subunit: AOZ06_45250; 3-isopropylmalate/(R)-2-methylmalate dehydratase small subunit: AOZ06_45245.
Step 3: 2-Methylmaleate => D-erythro-3-Methylmalate. 2-Methylmaleate + H2O <=> D-erythro-3-Methylmalate (R03898, EC 4.2.1.35). Catalysed by 3-isopropylmalate/(R)-2-methylmalate dehydratase large subunit: AOZ06_45250; 3-isopropylmalate/(R)-2-methylmalate dehydratase small subunit: AOZ06_45245.
Step 4: D-erythro-3-Methylmalate => 2-Oxobutanoate. 2-Oxobutanoate + CO2 + NADH + H+ <=> D-erythro-3-Methylmalate + NAD+ (R00994, EC 1.1.1.85). Catalysed by 3-isopropylmalate dehydrogenase: AOZ06_45315.

Formaldehyde assimilation, ribulose monophosphate pathway (module M00345, partly present)
Step 1: D-Ribulose 5-phosphate + Formaldehyde <=> D-arabino-Hex-3-ulose 6-phosphate. Reaction R05338. No gene is listed for this step.
Step 2: D-arabino-Hex-3-ulose 6-phosphate <=> D-Fructose 6-phosphate. Reaction R05339. No gene is listed for this step.
Step 3: D-Fructose 6-phosphate <=> D-Fructose 1,6-bisphosphate. ATP + D-Fructose 6-phosphate <=> ADP + D-Fructose 1,6-bisphosphate (R00756, EC 2.7.1.11). Catalysed by ATP-dependent phosphofructokinase / diphosphate-dependent phosphofructokinase: AOZ06_13660.
Step 4: D-Fructose 1,6-bisphosphate <=> D-Glyceraldehyde 3-phosphate. D-Fructose 1,6-bisphosphate <=> Glycerone phosphate + D-Glyceraldehyde 3-phosphate (R01068, EC 4.1.2.13). Catalysed by fructose-bisphosphate aldolase, class II: AOZ06_27595, AOZ06_51940.

Further reactions
- L-Threonine => 2-Oxobutanoate. L-Threonine <=> 2-Oxobutanoate + Ammonia (R00996, EC 4.3.1.19). Catalysed by threonine dehydratase: AOZ06_02590, AOZ06_19460, AOZ06_19600, AOZ06_24155, AOZ06_38230, AOZ06_48700.
- L-Methionine => S-Adenosyl-L-methionine. Orthophosphate + Diphosphate + S-Adenosyl-L-methionine <=> ATP + L-Methionine + H2O (R00177, EC 2.5.1.6). Catalysed by S-adenosylmethionine synthetase: AOZ06_21875, AOZ06_26480, AOZ06_36660.
- S-Adenosyl-L-homocysteine => S-Ribosyl-L-homocysteine. S-Adenosyl-L-homocysteine + H2O <=> S-Ribosyl-L-homocysteine + Adenine (R00194, EC 3.2.2.9). Catalysed by adenosylhomocysteine nucleosidase: AOZ06_23000.
- L-Arginine => L-Ornithine + Urea. L-Arginine + H2O <=> L-Ornithine + Urea (R00551, EC 3.5.3.1). Catalysed by arginase: AOZ06_18300, AOZ06_39090, AOZ06_42315, AOZ06_45115.
- L-Arogenate => L-Phenylalanine. L-Arogenate <=> L-Phenylalanine + H2O + CO2 (R00691, EC 4.2.1.51). Catalysed by prephenate dehydratase: AOZ06_00775.
- D-Ribose 5-phosphate => 5-Phospho-alpha-D-ribose 1-diphosphate. ATP + D-Ribose 5-phosphate <=> AMP + 5-Phospho-alpha-D-ribose 1-diphosphate (R01049, EC 2.7.6.1). Catalysed by ribose-phosphate pyrophosphokinase: AOZ06_05815.
- L-Aspartate 4-semialdehyde => L-2,4-Diaminobutanoate. L-Glutamate + L-Aspartate 4-semialdehyde <=> 2-Oxoglutarate + L-2,4-Diaminobutanoate (R06977, EC 2.6.1.76). Catalysed by diaminobutyrate-2-oxoglutarate transaminase: AOZ06_02515, AOZ06_26640.
- Pyruvate => Oxaloacetate. ATP + Pyruvate + HCO3- <=> ADP + Orthophosphate + Oxaloacetate (R00344, EC 6.4.1.1). Catalysed by pyruvate carboxylase: AOZ06_45125.
- 3-Methyl-2-oxobutanoic acid => alpha-Isopropylmalate. alpha-Isopropylmalate + CoA <=> Acetyl-CoA + 3-Methyl-2-oxobutanoic acid + H2O (R01213, EC 2.3.3.13). Catalysed by 2-isopropylmalate synthase: AOZ06_01330, AOZ06_45310.
- alpha-Isopropylmalate => (2R,3S)-3-Isopropylmalate. (2R,3S)-3-Isopropylmalate <=> alpha-Isopropylmalate (R10170, EC 4.2.1.33). Catalysed by 3-isopropylmalate/(R)-2-methylmalate dehydratase large subunit: AOZ06_45250; 3-isopropylmalate/(R)-2-methylmalate dehydratase small subunit: AOZ06_45245.
- (2R,3S)-3-Isopropylmalate => 4-Methyl-2-oxopentanoate. (2R,3S)-3-Isopropylmalate + NAD+ <=> 4-Methyl-2-oxopentanoate + CO2 + NADH + H+ (R10052, EC 1.1.1.85). Catalysed by 3-isopropylmalate dehydrogenase: AOZ06_45315.
- L-Aspartate <=> Oxaloacetate. L-Aspartate + 2-Oxoglutarate <=> Oxaloacetate + L-Glutamate (R00355, EC 2.6.1.1). Catalysed by aspartate aminotransferase: AOZ06_20945, AOZ06_50065.
- L-Aspartate => L-Asparagine. ATP + L-Aspartate + L-Glutamine + H2O <=> AMP + Diphosphate + L-Asparagine + L-Glutamate (R00578, EC 6.3.5.4). Catalysed by asparagine synthase (glutamine-hydrolysing): AOZ06_04160, AOZ06_13465, AOZ06_18565, AOZ06_32170, AOZ06_41965, AOZ06_45035.
- L-Glutamate => L-Glutamine. ATP + L-Glutamate + Ammonia <=> ADP + Orthophosphate + L-Glutamine (R00253, EC 6.3.1.2). Catalysed by glutamine synthetase: AOZ06_07935, AOZ06_08010, AOZ06_15495, AOZ06_35735, AOZ06_47475.
- L-Glutamine => L-Glutamate. 2 L-Glutamate + NADP+ <=> L-Glutamine + 2-Oxoglutarate + NADPH + H+ (R00114, EC 1.4.1.13). Catalysed by glutamate synthase (NADPH) large chain: AOZ06_33630, AOZ06_43290; glutamate synthase (NADPH) small chain: gltD (AOZ06_33635), gltD (AOZ06_43285).
- L-Threonine <=> Glycine. L-Threonine <=> Glycine + Acetaldehyde (R00751, EC 4.1.2.48). Catalysed by threonine aldolase: AOZ06_41530, AOZ06_51805.
- Glycine <=> L-Serine. 5,10-Methylenetetrahydrofolate + Glycine + H2O <=> Tetrahydrofolate + L-Serine (R00945, EC 2.1.2.1). Catalysed by glycine hydroxymethyltransferase: glyA (AOZ06_02105), AOZ06_15575, AOZ06_46420.
- L-Serine => Pyruvate. L-Serine <=> Pyruvate + Ammonia (R00220, EC 4.3.1.17, 4.3.1.19). Catalysed by L-serine dehydratase: AOZ06_15580; threonine dehydratase: AOZ06_02590, AOZ06_19460, AOZ06_19600, AOZ06_24155, AOZ06_38230, AOZ06_48700.
- (S)-1-Pyrroline-5-carboxylate => L-Proline. L-Proline + NAD+ <=> (S)-1-Pyrroline-5-carboxylate + NADH + H+ (R01248, EC 1.5.1.2). Catalysed by pyrroline-5-carboxylate reductase: AOZ06_27740, AOZ06_50545.
- O-Phospho-L-serine => L-Cysteine. O-Phospho-L-serine + Hydrogen sulfide <=> L-Cysteine + Orthophosphate (R07274, EC 2.5.1.47). Catalysed by cysteine synthase: AOZ06_24635, AOZ06_27920, AOZ06_50360.
- L-Histidinol => L-Histidine. L-Histidinol + 2 NAD+ + H2O <=> L-Histidine + 2 NADH + 2 H+ (R01158, EC 1.1.1.23). Catalysed by histidinol dehydrogenase: AOZ06_43450.
- L-Leucine <=> 4-Methyl-2-oxopentanoate. L-Leucine + 2-Oxoglutarate <=> 4-Methyl-2-oxopentanoate + L-Glutamate (R01090, EC 2.6.1.42). Catalysed by branched-chain amino acid aminotransferase: AOZ06_13390.

Modules complete in this genome
- Valine/isoleucine biosynthesis, pyruvate => valine / 2-oxobutanoate => isoleucine (M00019)
- Serine biosynthesis, glycerate-3P => serine (M00020)
- Cysteine biosynthesis, serine => cysteine (M00021)
- Shikimate pathway, phosphoenolpyruvate + erythrose-4P => chorismate (M00022)
- Tryptophan biosynthesis, chorismate => tryptophan (M00023)
- Histidine biosynthesis, PRPP => histidine (M00026)
- Ornithine biosynthesis, glutamate => ornithine (M00028)
- Ectoine biosynthesis, aspartate => ectoine (M00033)
- Cysteine biosynthesis, homocysteine + serine => cysteine (M00338)
- Citrate cycle, first carbon oxidation, oxaloacetate => 2-oxoglutarate (M00010)
- Glycolysis, core module involving three-carbon compounds (M00002)
- PRPP biosynthesis, ribose-5P => PRPP (M00005)
- Pentose phosphate pathway, non-oxidative phase, fructose-6P => ribose-5P (M00007)
- Proline biosynthesis, glutamate => proline (M00015)
- Lysine biosynthesis, succinyl-DAP pathway, aspartate => lysine (M00016)
- Threonine biosynthesis, aspartate => homoserine => threonine (M00018)
- Isoleucine biosynthesis, threonine => 2-oxobutanoate => isoleucine (M00570)
- Leucine biosynthesis, 2-oxoisovalerate => 2-oxoisocaproate (M00432)
- Arginine biosynthesis, ornithine => arginine (M00844)
